570508.6 (emmamglass/Bacterial_Pathogens_GENRE_Database): Phenylalanine, tyrosine and tryptophan biosynthesis
Organism: Helicobacter pylori P12
18 reactions and 20 genes.
The model file names no subsystems; reactions are grouped by the subsystem or pathway that their identifiers have in BiGG, VMH, KEGG or MetaCyc, so a group may be only a fragment of its pathway.
Gene identifiers with a prefix, such as hpp:HPP12_0156, appear to be sequence matches in KEGG and can belong to other species.

reaction | equation | compartment | EC | gene rule | PMID
rxn38710_c: ATP:shikimate 3-phosphotransferase | Shikimate + ATP <-> 3-phosphoshikimate + ADP + H+ | cytosol | 2.7.1.71 | hpp:HPP12_0156 | -
rxn33166_c: 3-Phosphoshikimate 1-Carboxyvinyltransferase | Phosphoenolpyruvate + 3-phosphoshikimate -> 5-O--1-Carboxyvinyl-3-phosphoshikimate + Phosphate | cytosol | 2.5.1.19 | rar:RIA_1481 or hpp:HPP12_1019 | -
rxn32460_c: Chorismate Synthase | 5-O--1-Carboxyvinyl-3-phosphoshikimate -> Phosphate + Chorismate | cytosol | 4.2.3.5 | hpp:HPP12_0676 | -
rxn33299_c: Chorismate Mutase | Chorismate -> Prephenate | cytosol | 5.4.99.5 | hpp:HPP12_0290 | -
rxn33346_c: Prephenate Dehydratase | H+ + Prephenate -> H2O + CO2 + Phenylpyruvate | cytosol | 4.2.1.51, 4.2.1.91 | lri:NCTC12151_00836 or ipo:Ilyop_1568 | -
rxn33078_c: Prephenate Dehydrogenase | NAD + Prephenate -> p-hydroxyphenylpyruvate + NADH + CO2 | cytosol | 1.3.1.12 | hpp:HPP12_1375 | -
rxn38043_c: ANS | L-Glutamine + Chorismate -> Pyruvate + L-Glutamate + H+ + Anthranilate | cytosol | 4.1.3.27 | hpp:HPP12_1247 or hpp:HPP12_1248 | -
rxn38274_c: ANPRT | Anthranilate + PRPP -> N-5-phosphoribosyl-anthranilate + PPi + H+ | cytosol | 2.4.2.18 | hpp:HPP12_1246 or daa:AKL17_1428 | -
rxn28082_c: Pra Isomerase | N-5-phosphoribosyl-anthranilate <-> 1-(2-carboxyphenylamino)-1-deoxyribulose 5-phosphate | cytosol | 5.3.1.24 | hpp:HPP12_1245 | -
rxn33706_c: 1-(2-Carboxyphenylamino)-1-deoxy-D-ribulose-5-phosphate | 1-(2-carboxyphenylamino)-1-deoxyribulose 5-phosphate + H+ -> Indoleglycerol phosphate + H2O + CO2 | cytosol | 4.1.1.48 | hpp:HPP12_0275 or hpp:HPP12_1245 | -
rxn33281_c: (1S,2R)-1-C-(Indol-3-Yl)Glycerol 3-Phosphate D-Glyceraldehyde-3-Phosphate-Lyase | Indoleglycerol phosphate <-> indol + Glyceraldehyde3-phosphate | cytosol | 4.1.2.8, 4.2.1.20 | hpp:HPP12_1243 or hpp:HPP12_1244 | -
rxn30979_c: L-Serine hydro-lyase (adding indoleglycerol-phosphate) | L-Serine + indol -> H2O + L-Tryptophan | cytosol | 4.2.1.122, 4.2.1.20 | hpp:HPP12_1243 or hpp:HPP12_1244 | -
rxn32242_c: Chorismate Pyruvate-Lyase (Amino-Accepting; Anthranilate-Forming) | NH3 + Chorismate -> H2O + Pyruvate + H+ + Anthranilate | cytosol | 4.1.3.27 | hpp:HPP12_1247 or hpp:HPP12_1248 | -
rxn19253_c: L-Arogenate hydro-lyase (decarboxylating) | Pretyrosine + H+ -> L-Phenylalanine + H2O + CO2 | cytosol | 4.2.1.51, 4.2.1.91 | lri:NCTC12151_00836 or ipo:Ilyop_1568 | -
rxn38069_c: Dahpsyn-Rxn.N | D-Erythrose4-phosphate + H2O + Phosphoenolpyruvate -> DAHP + Phosphate | cytosol | 2.5.1.54, 4.1.2.15 | hpp:HPP12_0132 | -
rxn32559_c: 3-Dehydroquinate-Synthase-Rxn.D | DAHP -> 5-Dehydroquinate + Phosphate | cytosol | 4.2.3.4 | hpp:HPP12_0282 | -
rxn30580_c: 3-DEHYDROQUINATE-DEHYDRATASE-RXN | 5-Dehydroquinate <-> 3-Dehydroshikimate + H2O | cytosol | 4.2.1.10 | hpy:HP1038 | -
rxn27110_c: Shikimate 5-Dehydrogenase | NADP + Shikimate <-> NADPH + H+ + 3-Dehydroshikimate | cytosol | 1.1.1.25, 1.1.1.282 | hpp:HPP12_1215 | -

Genes: hpp:HPP12_0156, hpp:HPP12_1246, daa:AKL17_1428, hpp:HPP12_0290, lri:NCTC12151_00836, ipo:Ilyop_1568, rar:RIA_1481, hpp:HPP12_1019, hpp:HPP12_0132, hpp:HPP12_1247, hpp:HPP12_1248, hpp:HPP12_0275, hpp:HPP12_1245, hpp:HPP12_0676, hpp:HPP12_0282, hpy:HP1038, hpp:HPP12_1215, hpp:HPP12_1243, hpp:HPP12_1244, hpp:HPP12_1375